# Carbon metabolism - Kosakonia oryzae
KEGG pathway kor01200
Organism: Kosakonia oryzae (Prokaryotes > Bacteria > Enterobacteria > Kosakonia)
Derived from the reference map by orthology, which does not show that the pathway is active here.
Class: Pathway map

Carbon metabolism is the most basic aspect of life. This map presents an overall view of central carbon metabolism, where the number of carbons is shown for each compound denoted by a circle, excluding a cofactor (CoA, CoM, THF, or THMPT) that is replaced by an asterisk. The map contains carbon utilization pathways of glycolysis (map00010), pentose phosphate pathway (map00030), and citrate cycle (map00020), and six known carbon fixation pathways (map00710 and map00720) as well as some pathways of methane metabolism (map00680). The six carbon fixation pathways are: (1) reductive pentose phosphate cycle (Calvin cycle) in plants and cyanobacteria that perform oxygenic photosynthesis, (2) reductive citrate cycle in photosynthetic green sulfur bacteria and some chemolithoautotrophs, (3) 3-hydroxypropionate bi-cycle in photosynthetic green nonsulfur bacteria, two variants of 4-hydroxybutyrate pathways in Crenarchaeota called (4) hydroxypropionate-hydroxybutyrate cycle and (5) dicarboxylate-hydroxybutyrate cycle, and (6) reductive acetyl-CoA pathway in methanogenic bacteria.

Pentose phosphate pathway (Pentose phosphate cycle) (module M00004, complete in this genome):
1. beta-D-Glucose 6-phosphate => D-Glucono-1,5-lactone 6-phosphate. beta-D-Glucose 6-phosphate + NADP+ <=> D-Glucono-1,5-lactone 6-phosphate + NADPH + H+ (R02736, EC 1.1.1.363, 1.1.1.49). Catalysed by glucose-6-phosphate 1-dehydrogenase: zwf (AWR26_10360). Alternatively: beta-D-Glucose 6-phosphate + NAD+ <=> D-Glucono-1,5-lactone 6-phosphate + NADH + H+ (R10907, EC 1.1.1.363). Catalysed by glucose-6-phosphate 1-dehydrogenase: zwf.
2. D-Glucono-1,5-lactone 6-phosphate => 6-Phospho-D-gluconate. D-Glucono-1,5-lactone 6-phosphate + H2O <=> 6-Phospho-D-gluconate (R02035, EC 3.1.1.31). Catalysed by 6-phosphogluconolactonase: pgl (AWR26_17360), AWR26_22510.
3. 6-Phospho-D-gluconate => D-Ribulose 5-phosphate. 6-Phospho-D-gluconate + NADP+ <=> D-Ribulose 5-phosphate + CO2 + NADPH + H+ (R01528, EC 1.1.1.44). Catalysed by 6-phosphogluconate dehydrogenase: gndA (AWR26_09035). Alternatively: 6-Phospho-D-gluconate + NAD+ <=> D-Ribulose 5-phosphate + CO2 + NADH + H+ (R10221, EC 1.1.1.343). Catalysed by 6-phosphogluconate dehydrogenase: gndA.
4. D-Ribulose 5-phosphate <=> D-Xylulose 5-phosphate (R01529, EC 5.1.3.1). Catalysed by ribulose-phosphate 3-epimerase: rpe (AWR26_01830).
5. From the product of step 3: D-Ribulose 5-phosphate <=> D-Ribose 5-phosphate. D-Ribose 5-phosphate <=> D-Ribulose 5-phosphate (R01056, EC 5.3.1.6). Catalysed by ribose 5-phosphate isomerase A: rpiA (AWR26_04060); ribose 5-phosphate isomerase B: rpiB (AWR26_23280).
6. D-Ribose 5-phosphate + D-Xylulose 5-phosphate <=> Sedoheptulose 7-phosphate + D-Glyceraldehyde 3-phosphate. Sedoheptulose 7-phosphate + D-Glyceraldehyde 3-phosphate <=> D-Ribose 5-phosphate + D-Xylulose 5-phosphate (R01641, EC 2.2.1.1). Catalysed by transketolase: tkt (AWR26_04010), tkt (AWR26_07110), AWR26_08020, AWR26_08025, AWR26_18380, AWR26_18385.
7. Sedoheptulose 7-phosphate + D-Glyceraldehyde 3-phosphate <=> D-Erythrose 4-phosphate + D-Fructose 6-phosphate (R08575, EC 2.2.1.2). Catalysed by transaldolase: tal (AWR26_07115), tal (AWR26_21355).
8. D-Erythrose 4-phosphate + D-Xylulose 5-phosphate <=> D-Fructose 6-phosphate + D-Glyceraldehyde 3-phosphate. D-Fructose 6-phosphate + D-Glyceraldehyde 3-phosphate <=> D-Erythrose 4-phosphate + D-Xylulose 5-phosphate (R01067, EC 2.2.1.1). Catalysed by transketolase: tkt, AWR26_08020, AWR26_08025, AWR26_18380, AWR26_18385.
9. D-Fructose 6-phosphate <=> alpha-D-Glucose 6-phosphate. alpha-D-Glucose 6-phosphate <=> D-Fructose 6-phosphate (R13199, EC 5.3.1.9). Catalysed by glucose-6-phosphate isomerase: pgi (AWR26_23805).
10. alpha-D-Glucose 6-phosphate <=> beta-D-Glucose 6-phosphate (R02739, EC 5.3.1.9). Catalysed by glucose-6-phosphate isomerase: pgi.

Glycolysis (Embden-Meyerhof pathway), glucose => pyruvate (module M00001, complete in this genome):
1. alpha-D-Glucose => alpha-D-Glucose 6-phosphate. ATP + alpha-D-Glucose <=> ADP + alpha-D-Glucose 6-phosphate (R01786, EC 2.7.1.2). Catalysed by glucokinase: glk (AWR26_07610).
2. alpha-D-Glucose 6-phosphate <=> D-Fructose 6-phosphate. Reaction R13199 (pgi), as in step 9 of module M00004.
3. D-Fructose 6-phosphate => D-Fructose 1,6-bisphosphate. ATP + D-Fructose 6-phosphate <=> ADP + D-Fructose 1,6-bisphosphate (R00756, EC 2.7.1.11). Catalysed by 6-phosphofructokinase 1: pfkA (AWR26_25700); 6-phosphofructokinase 2: pfkB (AWR26_14780).
4. D-Fructose 1,6-bisphosphate <=> Glycerone phosphate + D-Glyceraldehyde 3-phosphate (R01068, EC 4.1.2.13). Catalysed by fructose-bisphosphate aldolase, class II: fbaA (AWR26_04035), AWR26_05500, AWR26_05505, AWR26_23350; fructose-bisphosphate aldolase, class I: fbaB (AWR26_08760).
5. Glycerone phosphate <=> D-Glyceraldehyde 3-phosphate. D-Glyceraldehyde 3-phosphate <=> Glycerone phosphate (R01015, EC 5.3.1.1). Catalysed by triosephosphate isomerase (TIM): tpiA (AWR26_25680).
6. D-Glyceraldehyde 3-phosphate <=> 3-Phospho-D-glyceroyl phosphate. D-Glyceraldehyde 3-phosphate + Orthophosphate + NAD+ <=> 3-Phospho-D-glyceroyl phosphate + NADH + H+ (R01061, EC 1.2.1.12). Catalysed by glyceraldehyde 3-phosphate dehydrogenase (phosphorylating): gap (AWR26_11030), gap (AWR26_12205), gapA (AWR26_14960).
7. 3-Phospho-D-glyceroyl phosphate <=> 3-Phospho-D-glycerate. ATP + 3-Phospho-D-glycerate <=> ADP + 3-Phospho-D-glyceroyl phosphate (R01512, EC 2.7.2.3). Catalysed by phosphoglycerate kinase: pgk (AWR26_04030).
8. 3-Phospho-D-glycerate <=> 2-Phospho-D-glycerate. 2-Phospho-D-glycerate <=> 3-Phospho-D-glycerate (R01518, EC 5.4.2.11, 5.4.2.12). Catalysed by 2,3-bisphosphoglycerate-dependent phosphoglycerate mutase: gpmA (AWR26_17440); 2,3-bisphosphoglycerate-independent phosphoglycerate mutase: gpmM (AWR26_00610); 2,3-bisphosphoglycerate-dependent phosphoglycerate mutase: gpmB (AWR26_21410).
9. 2-Phospho-D-glycerate <=> Phosphoenolpyruvate. 2-Phospho-D-glycerate <=> Phosphoenolpyruvate + H2O (R00658, EC 4.2.1.11). Catalysed by enolase 1/2/3: eno (AWR26_20330).
10. Phosphoenolpyruvate => Pyruvate. ATP + Pyruvate <=> ADP + Phosphoenolpyruvate (R00200, EC 2.7.1.40). Catalysed by pyruvate kinase: pyk (AWR26_10350), pykF (AWR26_14220).

Citrate cycle (TCA cycle, Krebs cycle) (module M00009, complete in this genome):
1. Acetyl-CoA + Oxaloacetate <=> Citrate. Citrate + CoA <=> Acetyl-CoA + H2O + Oxaloacetate (R00351, EC 2.3.3.1, 2.3.3.5). Catalysed by citrate synthase: AWR26_17605; 2-methylcitrate synthase: AWR26_19985.
2. Citrate => Isocitrate. Citrate <=> cis-Aconitate + H2O (R01325, EC 4.2.1.3). Catalysed by aconitate hydratase 2 / 2-methylisocitrate dehydratase: acnB (AWR26_12485), acnB (AWR26_20880); aconitate hydratase A / 2-methylisocitrate dehydratase: acnA (AWR26_11875). Then: Isocitrate <=> cis-Aconitate + H2O (R01900, EC 4.2.1.3). Catalysed by aconitate hydratase 2 / 2-methylisocitrate dehydratase: acnB; aconitate hydratase A / 2-methylisocitrate dehydratase: acnA. Alternatively: Citrate <=> Isocitrate (R01324, EC 4.2.1.3). Catalysed by aconitate hydratase 2 / 2-methylisocitrate dehydratase: acnB; aconitate hydratase A / 2-methylisocitrate dehydratase: acnA.
3. Isocitrate => 2-Oxoglutarate. Isocitrate + NADP+ <=> Oxalosuccinate + NADPH + H+ (R01899, EC 1.1.1.42). Catalysed by isocitrate dehydrogenase: icd (AWR26_15235). Then: Oxalosuccinate <=> 2-Oxoglutarate + CO2 (R00268, EC 1.1.1.42). Catalysed by isocitrate dehydrogenase: icd. Alternatively: Isocitrate + NADP+ <=> 2-Oxoglutarate + CO2 + NADPH + H+ (R00267, EC 1.1.1.42). Catalysed by isocitrate dehydrogenase: icd.
4. 2-Oxoglutarate + Enzyme N6-(lipoyl)lysine => [Dihydrolipoyllysine-residue succinyltransferase] S-succinyldihydrolipoyllysine. 2-Oxoglutarate + Thiamin diphosphate <=> 3-Carboxy-1-hydroxypropyl-ThPP + CO2 (R00621, EC 1.2.4.2). Catalysed by 2-oxoglutarate dehydrogenase E1 component: sucA (AWR26_17580). Then: 3-Carboxy-1-hydroxypropyl-ThPP + Enzyme N6-(lipoyl)lysine <=> [Dihydrolipoyllysine-residue succinyltransferase] S-succinyldihydrolipoyllysine + Thiamin diphosphate (R03316, EC 1.2.4.2). Catalysed by 2-oxoglutarate dehydrogenase E1 component: sucA. Alternatively: 2-Oxoglutarate + Enzyme N6-(lipoyl)lysine <=> [Dihydrolipoyllysine-residue succinyltransferase] S-succinyldihydrolipoyllysine + CO2 (R01700, EC 1.2.4.2). Catalysed by 2-oxoglutarate dehydrogenase E1 component: sucA.
5. [Dihydrolipoyllysine-residue succinyltransferase] S-succinyldihydrolipoyllysine => Succinyl-CoA + Enzyme N6-(dihydrolipoyl)lysine. Succinyl-CoA + Enzyme N6-(dihydrolipoyl)lysine <=> CoA + [Dihydrolipoyllysine-residue succinyltransferase] S-succinyldihydrolipoyllysine (R02570, EC 2.3.1.61). Catalysed by 2-oxoglutarate dehydrogenase E2 component (dihydrolipoamide succinyltransferase): odhB (AWR26_17575).
6. Enzyme N6-(dihydrolipoyl)lysine => Enzyme N6-(lipoyl)lysine. Enzyme N6-(dihydrolipoyl)lysine + NAD+ <=> Enzyme N6-(lipoyl)lysine + NADH + H+ (R07618, EC 1.8.1.4). Catalysed by dihydrolipoyl dehydrogenase: lpdA (AWR26_20895).
7. Succinyl-CoA <=> Succinate. ATP + Succinate + CoA <=> ADP + Orthophosphate + Succinyl-CoA (R00405, EC 6.2.1.5). Catalysed by succinyl-CoA synthetase alpha subunit: sucD (AWR26_17565); succinyl-CoA synthetase beta subunit: sucC (AWR26_17570).
8. Succinate <=> Fumarate. Quinone + Succinate <=> Hydroquinone + Fumarate (R02164, EC 1.3.5.1). Catalysed by succinate dehydrogenase flavoprotein subunit: sdhA (AWR26_17590); succinate dehydrogenase iron-sulfur subunit: sdhB (AWR26_17585); succinate dehydrogenase cytochrome b subunit: sdhC (AWR26_17600); succinate dehydrogenase membrane anchor subunit: sdhD (AWR26_17595); succinate dehydrogenase flavoprotein subunit: frdA (AWR26_22975); succinate dehydrogenase iron-sulfur subunit: AWR26_22980; succinate dehydrogenase subunit C: frdC (AWR26_22985); succinate dehydrogenase subunit D: frdD (AWR26_22990).
9. Fumarate <=> (S)-Malate. (S)-Malate <=> Fumarate + H2O (R01082, EC 4.2.1.2). Catalysed by fumarate hydratase, class I: AWR26_10910, AWR26_13930; fumarate hydratase, class II: fumC (AWR26_13925).
10. (S)-Malate => Oxaloacetate. (S)-Malate + NAD+ <=> Oxaloacetate + NADH + H+ (R00342, EC 1.1.1.37). Catalysed by malate dehydrogenase: mdh (AWR26_02465). Alternatively: (S)-Malate + Quinone <=> Oxaloacetate + Hydroquinone (R00361, EC 1.1.5.4). Catalysed by malate dehydrogenase (quinone): mqo (AWR26_08305), mqo (AWR26_10945).

Glyoxylate cycle (module M00012, complete in this genome):
1. Acetyl-CoA + Oxaloacetate <=> Citrate. Reaction R00351 (AWR26_17605, AWR26_19985), as in step 1 of module M00009.
2. Citrate => cis-Aconitate. Reaction R01325 (acnB, acnA), as in step 2 of module M00009.
3. cis-Aconitate => Isocitrate. Reaction R01900 (acnB, acnA), as in step 2 of module M00009.
4. Isocitrate => Glyoxylate. Isocitrate <=> Succinate + Glyoxylate (R00479, EC 4.1.3.1). Catalysed by isocitrate/methylisocitrate lyase: aceA (AWR26_23875).
5. Acetyl-CoA + Glyoxylate <=> (S)-Malate. (S)-Malate + CoA <=> Acetyl-CoA + H2O + Glyoxylate (R00472, EC 2.3.3.9). Catalysed by malate synthase: aceB (AWR26_23880).
6. (S)-Malate <=> Oxaloacetate. Reaction R00342 (mdh), as in step 10 of module M00009.

Entner-Doudoroff pathway, glucose-6P => glyceraldehyde-3P + pyruvate (module M00008, complete in this genome):
1. beta-D-Glucose 6-phosphate => D-Glucono-1,5-lactone 6-phosphate. Reaction R02736 (zwf), as in step 1 of module M00004.
2. D-Glucono-1,5-lactone 6-phosphate => 6-Phospho-D-gluconate. Reaction R02035 (pgl, AWR26_22510), as in step 2 of module M00004.
3. 6-Phospho-D-gluconate => 2-Dehydro-3-deoxy-6-phospho-D-gluconate. 6-Phospho-D-gluconate <=> 2-Dehydro-3-deoxy-6-phospho-D-gluconate + H2O (R02036, EC 4.2.1.12). Catalysed by phosphogluconate dehydratase: edd (AWR26_10365).
4. 2-Dehydro-3-deoxy-6-phospho-D-gluconate <=> D-Glyceraldehyde 3-phosphate + Pyruvate (R05605, EC 4.1.2.14). Catalysed by 2-dehydro-3-deoxyphosphogluconate aldolase / (4S)-4-hydroxy-2-oxoglutarate aldolase: kdgA (AWR26_10370).

Glycine cleavage system (module M00621, complete in this genome):
1. Glycine + Lipoylprotein <=> [Protein]-S8-aminomethyldihydrolipoyllysine + CO2 (R03425, EC 1.4.4.2). Catalysed by glycine cleavage system P protein (glycine dehydrogenase): gcvP (AWR26_04115).
2. [Protein]-S8-aminomethyldihydrolipoyllysine + Tetrahydrofolate <=> Dihydrolipoylprotein + 5,10-Methylenetetrahydrofolate + Ammonia (R04125, EC 2.1.2.10). Catalysed by glycine cleavage system T protein (aminomethyltransferase): gcvT (AWR26_04105).
3. Dihydrolipoylprotein => Lipoylprotein. Dihydrolipoylprotein + NAD+ <=> Lipoylprotein + NADH + H+ (R03815, EC 1.8.1.4). Catalysed by dihydrolipoyl dehydrogenase: lpdA.
4. From the substrate of step 2: Glycine + Tetrahydrofolate => Ammonia + 5,10-Methylenetetrahydrofolate. Glycine + Tetrahydrofolate + NAD+ <=> 5,10-Methylenetetrahydrofolate + Ammonia + CO2 + NADH + H+ (R01221, EC 1.4.1.27). Catalysed by glycine cleavage system P protein (glycine dehydrogenase): gcvP; dihydrolipoyl dehydrogenase: lpdA; glycine cleavage system T protein (aminomethyltransferase): gcvT; glycine cleavage system H protein: gcvH (AWR26_04110).

Serine biosynthesis, glycerate-3P => serine (module M00020, complete in this genome):
1. 3-Phospho-D-glycerate => 3-Phosphonooxypyruvate. 3-Phospho-D-glycerate + NAD+ <=> 3-Phosphonooxypyruvate + NADH + H+ (R01513, EC 1.1.1.95). Catalysed by D-3-phosphoglycerate dehydrogenase / 2-oxoglutarate reductase: serA (AWR26_04065), AWR26_13120.
2. 3-Phosphonooxypyruvate => O-Phospho-L-serine. O-Phospho-L-serine + 2-Oxoglutarate <=> 3-Phosphonooxypyruvate + L-Glutamate (R04173, EC 2.6.1.52). Catalysed by phosphoserine aminotransferase: AWR26_01165, serC (AWR26_16445).
3. O-Phospho-L-serine => L-Serine. O-Phospho-L-serine + H2O <=> L-Serine + Orthophosphate (R00582, EC 3.1.3.3). Catalysed by phosphoserine phosphatase: serB (AWR26_21450).

Pyruvate oxidation, pyruvate => acetyl-CoA (module M00307, complete in this genome):
1. Pyruvate + Thiamin diphosphate => 2-(alpha-Hydroxyethyl)thiamine diphosphate. Pyruvate + Thiamin diphosphate <=> 2-(alpha-Hydroxyethyl)thiamine diphosphate + CO2 (R00014, EC 1.2.4.1). Catalysed by pyruvate dehydrogenase E1 component: aceE (AWR26_20905).
2. 2-(alpha-Hydroxyethyl)thiamine diphosphate + Enzyme N6-(lipoyl)lysine <=> [Dihydrolipoyllysine-residue acetyltransferase] S-acetyldihydrolipoyllysine + Thiamin diphosphate (R03270, EC 1.2.4.1). Catalysed by pyruvate dehydrogenase E1 component: aceE.
3. [Dihydrolipoyllysine-residue acetyltransferase] S-acetyldihydrolipoyllysine => Acetyl-CoA + Enzyme N6-(dihydrolipoyl)lysine. Acetyl-CoA + Enzyme N6-(dihydrolipoyl)lysine <=> CoA + [Dihydrolipoyllysine-residue acetyltransferase] S-acetyldihydrolipoyllysine (R02569, EC 2.3.1.12). Catalysed by pyruvate dehydrogenase E2 component (dihydrolipoyllysine-residue acetyltransferase): aceF (AWR26_20900).
* Alternative to steps 1-3: Pyruvate => Acetyl-CoA. Pyruvate + CoA + NAD+ <=> Acetyl-CoA + CO2 + NADH + H+ (R00209, EC 1.2.1.104). Catalysed by pyruvate dehydrogenase E1 component: aceE; dihydrolipoyl dehydrogenase: lpdA; pyruvate dehydrogenase E2 component (dihydrolipoyllysine-residue acetyltransferase): aceF. Alternatively: 2 Reduced ferredoxin + Acetyl-CoA + CO2 + 2 H+ <=> 2 Oxidized ferredoxin + Pyruvate + CoA (R01196, EC 1.2.7.1). Catalysed by pyruvate-ferredoxin/flavodoxin oxidoreductase: nifJ (AWR26_12085), nifJ (AWR26_13275). Alternatively: Pyruvate + CoA + Oxidized flavodoxin <=> Acetyl-CoA + CO2 + Reduced flavodoxin (R10866, EC 1.2.8.1). Catalysed by pyruvate-ferredoxin/flavodoxin oxidoreductase: nifJ.
4. Enzyme N6-(dihydrolipoyl)lysine => Enzyme N6-(lipoyl)lysine. Reaction R07618 (lpdA), as in step 6 of module M00009.

Phosphate acetyltransferase-acetate kinase pathway, acetyl-CoA => acetate (module M00579, complete in this genome):
1. Acetyl-CoA <=> Acetyl phosphate. Acetyl-CoA + Orthophosphate <=> CoA + Acetyl phosphate (R00230, EC 2.3.1.8). Catalysed by phosphate acetyltransferase: pta (AWR26_08030).
2. Acetyl phosphate <=> Acetate. ATP + Acetate <=> ADP + Acetyl phosphate (R00315, EC 2.7.2.1). Catalysed by acetate kinase: ackA (AWR26_08035).

Reductive pentose phosphate cycle (Calvin cycle) (module M00165, partly present):
1. CO2 + D-Ribulose 1,5-bisphosphate => 3-Phospho-D-glycerate. Reaction R00024. No gene is listed for this step.
2. 3-Phospho-D-glycerate <=> 3-Phospho-D-glyceroyl phosphate. Reaction R01512 (pgk), as in step 7 of module M00001.
3. 3-Phospho-D-glyceroyl phosphate <=> D-Glyceraldehyde 3-phosphate. Reaction R01061 (gap, gapA), as in step 6 of module M00001.
4. D-Glyceraldehyde 3-phosphate <=> Glycerone phosphate. Reaction R01015 (tpiA), as in step 5 of module M00001.
5. D-Glyceraldehyde 3-phosphate + Glycerone phosphate <=> D-Fructose 1,6-bisphosphate. Reaction R01068 (fbaA, AWR26_05500, AWR26_05505, AWR26_23350, fbaB), as in step 4 of module M00001.
6. D-Fructose 1,6-bisphosphate => D-Fructose 6-phosphate. D-Fructose 1,6-bisphosphate + H2O <=> D-Fructose 6-phosphate + Orthophosphate (R00762, EC 3.1.3.11). Catalysed by fructose-1,6-bisphosphatase II: glpX (AWR26_25660); fructose-1,6-bisphosphatase I: fbp (AWR26_22615).
7. D-Fructose 6-phosphate + D-Glyceraldehyde 3-phosphate <=> D-Erythrose 4-phosphate + D-Xylulose 5-phosphate. Reaction R01067 (tkt, AWR26_08020, AWR26_08025, AWR26_18380, AWR26_18385), as in step 8 of module M00004.
8. D-Erythrose 4-phosphate + Glycerone phosphate => Sedoheptulose 1,7-bisphosphate. Sedoheptulose 1,7-bisphosphate <=> Glycerone phosphate + D-Erythrose 4-phosphate (R01829, EC 4.1.2.13). Catalysed by fructose-bisphosphate aldolase, class II: fbaA, AWR26_05500, AWR26_05505, AWR26_23350; fructose-bisphosphate aldolase, class I: fbaB.
9. From the product of step 7: D-Erythrose 4-phosphate + D-Fructose 6-phosphate <=> Sedoheptulose 7-phosphate + D-Glyceraldehyde 3-phosphate. Reaction R08575 (tal), as in step 7 of module M00004.
10. From the product of step 8: Sedoheptulose 1,7-bisphosphate => Sedoheptulose 7-phosphate. Reaction R01845. No gene is listed for this step.
11. Sedoheptulose 7-phosphate + D-Glyceraldehyde 3-phosphate <=> D-Ribose 5-phosphate + D-Xylulose 5-phosphate. Reaction R01641 (tkt, AWR26_08020, AWR26_08025, AWR26_18380, AWR26_18385), as in step 6 of module M00004.
12. D-Ribose 5-phosphate <=> D-Ribulose 5-phosphate. Reaction R01056 (rpiA, rpiB), as in step 5 of module M00004.
13. From the product of step 11: D-Xylulose 5-phosphate <=> D-Ribulose 5-phosphate. Reaction R01529 (rpe), as in step 4 of module M00004.
14. D-Ribulose 5-phosphate => D-Ribulose 1,5-bisphosphate. ATP + D-Ribulose 5-phosphate <=> ADP + D-Ribulose 1,5-bisphosphate (R01523, EC 2.7.1.19). Catalysed by phosphoribulokinase: AWR26_01900.

Reductive citrate cycle (Arnon-Buchanan cycle) (module M00173, partly present):
1. Acetyl-CoA <=> Pyruvate. Reaction R01196 (nifJ), as in the alternative to steps 1-3 of module M00307. Alternatively: Reaction R10866 (nifJ), as in the alternative to steps 1-3 of module M00307.
2. Pyruvate => Phosphoenolpyruvate. ATP + Pyruvate + H2O <=> AMP + Phosphoenolpyruvate + Orthophosphate (R00199, EC 2.7.9.2). Catalysed by pyruvate, water dikinase: ppsA (AWR26_14660).
3. Phosphoenolpyruvate => Oxaloacetate. Orthophosphate + Oxaloacetate <=> H2O + Phosphoenolpyruvate + CO2 (R00345, EC 4.1.1.31). Catalysed by phosphoenolpyruvate carboxylase: ppc (AWR26_25565).
4. Oxaloacetate <=> (S)-Malate. Reaction R00342 (mdh), as in step 10 of module M00009.
5. (S)-Malate <=> Fumarate. Reaction R01082 (AWR26_10910, AWR26_13930, fumC), as in step 9 of module M00009.
6. Fumarate <=> Succinate. Reaction R02164 (sdhA, sdhB, sdhC, sdhD, frdA, AWR26_22980, frdC, frdD), as in step 8 of module M00009.
7. Succinate <=> Succinyl-CoA. Reaction R00405 (sucD, sucC), as in step 7 of module M00009.
8. Succinyl-CoA <=> 2-Oxoglutarate. Reaction R01197. No gene is listed for this step.
9. 2-Oxoglutarate <=> Isocitrate. Reaction R00267 (icd), as in step 3 of module M00009.
10. Isocitrate => cis-Aconitate. Reaction R01900 (acnB, acnA), as in step 2 of module M00009.
11. cis-Aconitate => Citrate. Reaction R01325 (acnB, acnA), as in step 2 of module M00009.
12. Citrate => (3S)-Citryl-CoA. Reaction R01322. No gene is listed for this step.
13. (3S)-Citryl-CoA => Oxaloacetate + Acetyl-CoA. Reaction R00354. No gene is listed for this step.

Formaldehyde assimilation, serine pathway (module M00346, partly present):
1. Glycine => L-Serine. 5,10-Methylenetetrahydrofolate + Glycine + H2O <=> Tetrahydrofolate + L-Serine (R00945, EC 2.1.2.1). Catalysed by glycine hydroxymethyltransferase: glyA (AWR26_06670).
2. L-Serine => Hydroxypyruvate. Reaction R00588. No gene is listed for this step.
3. Hydroxypyruvate => D-Glycerate. D-Glycerate + NAD+ <=> Hydroxypyruvate + NADH + H+ (R01388, EC 1.1.1.29). Catalysed by glycerate dehydrogenase: AWR26_19710.
4. D-Glycerate => 2-Phospho-D-glycerate. Reaction R08572. No gene is listed for this step.
5. 2-Phospho-D-glycerate <=> Phosphoenolpyruvate. Reaction R00658 (eno), as in step 9 of module M00001.
6. Phosphoenolpyruvate => Oxaloacetate. Reaction R00345 (ppc), as in step 3 of module M00173.
7. Oxaloacetate <=> (S)-Malate. Reaction R00342 (mdh), as in step 10 of module M00009.
8. (S)-Malate => L-Malyl-CoA. Reaction R01256. No gene is listed for this step.
9. L-Malyl-CoA <=> Glyoxylate. Reaction R00473. No gene is listed for this step.
10. Glyoxylate => Glycine. Reaction R00588. No gene is listed for this step.

Further reactions:
* Acetyl-CoA => Malonyl-CoA. ATP + Acetyl-CoA + HCO3- <=> ADP + Orthophosphate + Malonyl-CoA (R00742, EC 6.4.1.2). Catalysed by acetyl-CoA carboxylase, biotin carboxylase subunit: accC (AWR26_02355), AWR26_09500; acetyl-CoA carboxylase carboxyl transferase subunit alpha: accA (AWR26_20595); acetyl-CoA carboxylase carboxyl transferase subunit beta: accD (AWR26_07915); acetyl-CoA carboxylase biotin carboxyl carrier protein: accB (AWR26_02360), AWR26_09505.
* 3-Hydroxypropionyl-CoA => Propenoyl-CoA. 3-Hydroxypropionyl-CoA <=> Propenoyl-CoA + H2O (R03045, EC 4.2.1.17). Catalysed by 3-hydroxyacyl-CoA dehydrogenase / enoyl-CoA hydratase / 3-hydroxybutyryl-CoA epimerase: fadJ (AWR26_07825); 3-hydroxyacyl-CoA dehydrogenase / enoyl-CoA hydratase / 3-hydroxybutyryl-CoA epimerase / enoyl-CoA isomerase: fadB (AWR26_23955).
* (R)-Methylmalonyl-CoA <=> Succinyl-CoA (R00833, EC 5.4.99.2). Catalysed by methylmalonyl-CoA mutase: scpA (AWR26_18750).
* Crotonoyl-CoA <=> (S)-3-Hydroxybutanoyl-CoA. (S)-3-Hydroxybutanoyl-CoA <=> Crotonoyl-CoA + H2O (R03026, EC 4.2.1.17). Catalysed by 3-hydroxyacyl-CoA dehydrogenase / enoyl-CoA hydratase / 3-hydroxybutyryl-CoA epimerase: fadJ; 3-hydroxyacyl-CoA dehydrogenase / enoyl-CoA hydratase / 3-hydroxybutyryl-CoA epimerase / enoyl-CoA isomerase: fadB.
* (S)-3-Hydroxybutanoyl-CoA <=> Acetoacetyl-CoA. (S)-3-Hydroxybutanoyl-CoA + NAD+ <=> Acetoacetyl-CoA + NADH + H+ (R01975, EC 1.1.1.35). Catalysed by 3-hydroxyacyl-CoA dehydrogenase / enoyl-CoA hydratase / 3-hydroxybutyryl-CoA epimerase: fadJ; 3-hydroxyacyl-CoA dehydrogenase / enoyl-CoA hydratase / 3-hydroxybutyryl-CoA epimerase / enoyl-CoA isomerase: fadB.
* Acetoacetyl-CoA <=> Acetyl-CoA. 2 Acetyl-CoA <=> CoA + Acetoacetyl-CoA (R00238, EC 2.3.1.9). Catalysed by acetyl-CoA C-acetyltransferase: AWR26_00190, AWR26_04460, AWR26_16545.
* Acetoacetyl-CoA <=> (R)-3-Hydroxybutanoyl-CoA. (R)-3-Hydroxybutanoyl-CoA + NADP+ <=> Acetoacetyl-CoA + NADPH + H+ (R01977, EC 1.1.1.36). Catalysed by acetoacetyl-CoA reductase: phbB (AWR26_00195).
* (R)-3-Hydroxybutanoyl-CoA <=> Crotonoyl-CoA. (R)-3-Hydroxybutanoyl-CoA <=> Crotonoyl-CoA + H2O (R03027, EC 4.2.1.55). Catalysed by 3-hydroxybutyryl-CoA dehydratase: AWR26_00185.
* Hydrogen peroxide => Oxygen. 2 Hydrogen peroxide <=> Oxygen + 2 H2O (R00009, EC 1.11.1.6). Catalysed by catalase: AWR26_12325, katE (AWR26_14835).
* (S)-Malate <=> Pyruvate. (S)-Malate + NAD+ <=> Pyruvate + CO2 + NADH + H+ (R00214, EC 1.1.1.38). Catalysed by malate dehydrogenase (oxaloacetate-decarboxylating): AWR26_05955, AWR26_12860.
* Acetate => Acetyl-CoA. ATP + Acetate + CoA <=> AMP + Diphosphate + Acetyl-CoA (R00235, EC 6.2.1.1). Catalysed by acetyl-CoA synthetase: acs (AWR26_23390).
* CO2 => Formate. CO2 + Hydrogen <=> Formate (R12754, EC 1.17.98.5). Catalysed by formate dehydrogenase (hydrogenase) / hydrogen-dependent carbon dioxide reductase: fdhF (AWR26_05415), fdhF (AWR26_23370).
* 10-Formyltetrahydrofolate => 5,10-Methenyltetrahydrofolate. 5,10-Methenyltetrahydrofolate + H2O <=> 10-Formyltetrahydrofolate + H+ (R01655, EC 3.5.4.9). Catalysed by methylenetetrahydrofolate dehydrogenase (NADP+) / methenyltetrahydrofolate cyclohydrolase: folD (AWR26_18830).
* 5,10-Methenyltetrahydrofolate => 5,10-Methylenetetrahydrofolate. 5,10-Methylenetetrahydrofolate + NADP+ <=> 5,10-Methenyltetrahydrofolate + NADPH (R01220, EC 1.5.1.5). Catalysed by methylenetetrahydrofolate dehydrogenase (NADP+) / methenyltetrahydrofolate cyclohydrolase: folD.
* 5,10-Methylenetetrahydrofolate => 5-Methyltetrahydrofolate. 5-Methyltetrahydrofolate + NAD+ <=> 5,10-Methylenetetrahydrofolate + NADH + H+ (R07168, EC 1.5.1.54). Catalysed by methylenetetrahydrofolate reductase (NADH): metF (AWR26_25585).
* 2-Dehydro-3-deoxy-D-gluconate => 2-Dehydro-3-deoxy-6-phospho-D-gluconate. ATP + 2-Dehydro-3-deoxy-D-gluconate <=> ADP + 2-Dehydro-3-deoxy-6-phospho-D-gluconate (R01541, EC 2.7.1.45). Catalysed by 2-dehydro-3-deoxygluconokinase: AWR26_00840, AWR26_01030.
* D-arabino-Hex-3-ulose 6-phosphate <=> D-Fructose 6-phosphate (R05339, EC 5.3.1.27). Catalysed by 6-phospho-3-hexuloisomerase: AWR26_05120.
* Oxaloacetate => Phosphoenolpyruvate. ATP + Oxaloacetate <=> ADP + Phosphoenolpyruvate + CO2 (R00341, EC 4.1.1.49). Catalysed by phosphoenolpyruvate carboxykinase (ATP): pckA (AWR26_01750).
* (S)-Malate <=> Pyruvate + CO2. (S)-Malate + NADP+ <=> Pyruvate + CO2 + NADPH + H+ (R00216, EC 1.1.1.40). Catalysed by malate dehydrogenase (oxaloacetate-decarboxylating)(NADP+): maeB (AWR26_07120).
* L-Serine => O-Acetyl-L-serine. L-Serine + Acetyl-CoA <=> O-Acetyl-L-serine + CoA (R00586, EC 2.3.1.30). Catalysed by serine O-acetyltransferase: cysE (AWR26_00635).
* D-Ribose 5-phosphate <=> 5-Phospho-alpha-D-ribose 1-diphosphate. ATP + D-Ribose 5-phosphate <=> AMP + 5-Phospho-alpha-D-ribose 1-diphosphate (R01049, EC 2.7.6.1). Catalysed by ribose-phosphate pyrophosphokinase: prs (AWR26_11525).
* (Z)-But-2-ene-1,2,3-tricarboxylate <=> (2S,3R)-3-Hydroxybutane-1,2,3-tricarboxylate. (2S,3R)-3-Hydroxybutane-1,2,3-tricarboxylate <=> (Z)-But-2-ene-1,2,3-tricarboxylate + H2O (R04425, EC 4.2.1.99). Catalysed by aconitate hydratase 2 / 2-methylisocitrate dehydratase: acnB; aconitate hydratase A / 2-methylisocitrate dehydratase: acnA.
* Crotonoyl-CoA => Butanoyl-CoA. Butanoyl-CoA + NAD+ <=> Crotonoyl-CoA + NADH + H+ (R01171, EC 1.3.1.44). Catalysed by enoyl-[acyl-carrier protein] reductase / trans-2-enoyl-CoA reductase (NAD+): AWR26_00180.
* (S)-3-Hydroxybutanoyl-CoA <=> Acetoacetyl-CoA. (S)-3-Hydroxybutanoyl-CoA + NADP+ <=> Acetoacetyl-CoA + NADPH + H+ (R01976, EC 1.1.1.157). Catalysed by 3-hydroxybutyryl-CoA dehydrogenase: AWR26_03330.
* 2-Oxoglutarate => Succinyl-CoA. 2-Oxoglutarate + CoA + NAD+ <=> Succinyl-CoA + CO2 + NADH + H+ (R08549, EC 1.2.1.105). Catalysed by 2-oxoglutarate dehydrogenase E1 component: sucA; dihydrolipoyl dehydrogenase: lpdA; 2-oxoglutarate dehydrogenase E2 component (dihydrolipoamide succinyltransferase): odhB.
* alpha-D-Glucose 6-phosphate <=> beta-D-Fructose 6-phosphate (R02740, EC 5.3.1.9). Catalysed by glucose-6-phosphate isomerase: pgi.
* L-Serine => Ammonia + Pyruvate. L-Serine <=> Pyruvate + Ammonia (R00220, EC 4.3.1.17, 4.3.1.19). Catalysed by L-serine dehydratase: sdaA (AWR26_10615), AWR26_20415; threonine dehydratase: ilvA (AWR26_24300).
* Ammonia => Carbamoyl phosphate. ATP + Ammonia + HCO3- <=> ADP + Carbamoyl phosphate + H2O (R00150, EC 2.7.2.2). Catalysed by carbamate kinase: arcC (AWR26_22420).
* Formate => CO2. Formate + NAD+ <=> H+ + CO2 + NADH (R00519, EC 1.17.1.9). Catalysed by formate dehydrogenase major subunit: fdnG (AWR26_25935); formate dehydrogenase iron-sulfur subunit: fdxH (AWR26_25940); formate dehydrogenase subunit gamma: fdoI (AWR26_25945).
* D-Gluconic acid => 6-Phospho-D-gluconate. ATP + D-Gluconic acid <=> ADP + 6-Phospho-D-gluconate (R01737, EC 2.7.1.12). Catalysed by gluconokinase: gntK (AWR26_01605), AWR26_21255.
* Formaldehyde => Formate. S-Formylglutathione + H2O <=> Formate + Glutathione (R00527, EC 3.1.2.12). Catalysed by S-formylglutathione hydrolase: fghA (AWR26_08460).
* Formaldehyde => Formate. S-(Hydroxymethyl)glutathione + NAD+ <=> S-Formylglutathione + NADH + H+ (R06983, EC 1.1.1.284). Catalysed by S-(hydroxymethyl)glutathione dehydrogenase / alcohol dehydrogenase: AWR26_12230.

Modules complete in this genome:
* Serine biosynthesis, glycerate-3P => serine (M00020)
* Cysteine biosynthesis, serine => cysteine (M00021)
* Citrate cycle, first carbon oxidation, oxaloacetate => 2-oxoglutarate (M00010)
* Citrate cycle, second carbon oxidation, 2-oxoglutarate => oxaloacetate (M00011)
* Glyoxylate cycle (M00012)
* Glycolysis, core module involving three-carbon compounds (M00002)
* Pentose phosphate pathway (Pentose phosphate cycle) (M00004)
* PRPP biosynthesis, ribose-5P => PRPP (M00005)
* Pentose phosphate pathway, oxidative phase, glucose-6P => ribulose-5P (M00006)
* Glycolysis (Embden-Meyerhof pathway), glucose => pyruvate (M00001)
* Pentose phosphate pathway, non-oxidative phase, fructose-6P => ribose-5P (M00007)
* Entner-Doudoroff pathway, glucose-6P => glyceraldehyde-3P + pyruvate (M00008)
* Citrate cycle (TCA cycle, Krebs cycle) (M00009)
* Glycine cleavage system (M00621)
* Phosphate acetyltransferase-acetate kinase pathway, acetyl-CoA => acetate (M00579)
* CAM (Crassulacean acid metabolism), dark (M00168)
* Pyruvate oxidation, pyruvate => acetyl-CoA (M00307)
